A KEGG organism pathway
Organism: Synechococcus sp. SynAce01 (Prokaryotes > Bacteria > Cyanobacteriota > Synechococcus)
Genes are placed on KEGG's reference pathway by orthology. The organism may not use every step.

Reactions
  1-Hydroxymethylnaphthalene => 1-Naphthaldehyde. 1-Hydroxymethylnaphthalene + NAD+ <=> 1-Naphthaldehyde + NADH + H+ (R06917, EC 1.1.1.1). Catalysed by S-(hydroxymethyl)glutathione dehydrogenase / alcohol dehydrogenase: BM449_12640.
  (2-Naphthyl)methanol => 2-Naphthaldehyde. (2-Naphthyl)methanol + NAD+ <=> 2-Naphthaldehyde + NADH + H+ (R06927, EC 1.1.1.1). Catalysed by S-(hydroxymethyl)glutathione dehydrogenase / alcohol dehydrogenase: BM449_12640.

This pathway is Naphthalene degradation - Synechococcus sp. SynAce01.
KEGG pathway syny00626
Class: Metabolism > Xenobiotics biodegradation and metabolism
